AGORA 1.03 Lactobacillus pentosus KCA1: Histidine metabolism
Organism: Lactobacillus pentosus KCA1
13 reactions and 15 genes.

1. ATP phosphoribosyltransferase, EC 2.4.2.17
   ATP + 5-Phospho-alpha-D-ribose 1-diphosphate => Diphosphate + 1-(5-Phosphoribosyl)-ATP  (cytosol)
   Genes: 1136177.4.peg.2022 or 1136177.4.peg.2026 or 1136177.4.peg.2027

2. phosphoribosyl-ATP pyrophosphatase, EC 3.6.1.31
   H2O + 1-(5-Phosphoribosyl)-ATP => H+ + Diphosphate + 1-(5-Phosphoribosyl)-AMP  (cytosol)
   Genes: g.24585.CDS.2151 and g.24585.CDS.2323

3. phosphoribosyl-AMP cyclohydrolase, EC 3.5.4.19
   H2O + 1-(5-Phosphoribosyl)-AMP => 1-(5-Phosphoribosyl)-5-[(5-phosphoribosylamino)methylideneamino]imidazole-4-carboxamide  (cytosol)
   Genes: g.24585.CDS.2323 and g.24585.CDS.2151

4. 1-(5-phosphoribosyl)-5-[(5-phosphoribosylamino)methylideneamino)imidazole-4-carboxamide isomerase, EC 5.3.1.16
   1-(5-Phosphoribosyl)-5-[(5-phosphoribosylamino)methylideneamino]imidazole-4-carboxamide <=> 5-[(5-phospho-1-deoxyribulos-1-ylamino)methylideneamino]-1-(5-phosphoribosyl)imidazole-4-carboxamide  (cytosol)
   Genes: g.24585.CDS.2204

5. Imidazole-glycerol-3-phosphate synthase, EC 2.4.2.-, 4.1.3.-, 4.3.2.
   L-glutamine + 5-[(5-phospho-1-deoxyribulos-1-ylamino)methylideneamino]-1-(5-phosphoribosyl)imidazole-4-carboxamide => 5-Amino-1-(5-Phospho-D-ribosyl)imidazole-4-carboxamide + D-erythro-1-(Imidazol-4-yl)glycerol 3-phosphate + L-glutamate(1-) + H+  (cytosol)
   Genes: 1136177.4.peg.2023

6. imidazoleglycerol-phosphate dehydratase, EC 4.2.1.19
   D-erythro-1-(Imidazol-4-yl)glycerol 3-phosphate => H2O + 3-(Imidazol-4-yl)-2-oxopropyl phosphate  (cytosol)
   Genes: 1136177.4.peg.2024

7. Histidinol-phosphate aminotransferase (EC 2.6.1.9)
   2-Oxoglutarate + L-Histidinol phosphate <=> L-glutamate(1-) + 3-(Imidazol-4-yl)-2-oxopropyl phosphate  (cytosol)
   Genes: 1136177.4.peg.2018

8. formimidoylglutamase, EC 3.5.3.8
   N-Formimidoyl-L-glutamate + H2O + H+ => Formamide + L-glutamate(1-)  (cytosol)
   Genes: g.24585.CDS.2598

9. histidinol-phosphatase, EC 3.1.3.15
   H2O + L-Histidinol phosphate => L-Histidinol + phosphate  (cytosol)
   Genes: 1136177.4.peg.2028

10. histidinol dehydrogenase, EC 1.1.1.23
   H2O + L-Histidinol + 2 NAD+ => 3 H+ + L-histidine + 2 NADH  (cytosol)
   Genes: 1136177.4.peg.2019 or 1136177.4.peg.2025

11. L-histidinol:NAD+ oxidoreductase
   L-Histidinol + NAD+ <=> H+ + L-Histidinal + NADH  (cytosol)
   Genes: g.24585.CDS.2855 or g.24585.CDS.2855

12. L-histidinal:NAD+ oxidoreductase
   H2O + L-Histidinal + NAD+ => 2 H+ + L-histidine + NADH  (cytosol)
   Genes: g.24585.CDS.2855 or g.24585.CDS.2855

13. iad[c] amidohydrolase
   H2O + Indole-3-acetamide => indole-3-acetate + Ammonium  (cytosol)
   Genes: g.24585.CDS.2130

Genes: 1136177.4.peg.2022, 1136177.4.peg.2026, 1136177.4.peg.2027, g.24585.CDS.2598, 1136177.4.peg.2019, 1136177.4.peg.2025, g.24585.CDS.2855, 1136177.4.peg.2028, 1136177.4.peg.2018, 1136177.4.peg.2023, 1136177.4.peg.2024, g.24585.CDS.2130, g.24585.CDS.2323, g.24585.CDS.2151, g.24585.CDS.2204